Cholesterol metabolism in Homo sapiens
Subsystem of blankName (saracardoso/Metabolic_Models), a genome-scale metabolic model of Homo sapiens. It holds 57 reactions and 31 genes.

- acetoacetyl-CoA + acetyl-CoA + H2O → CoA + H+ + HMG-CoA in the cytosol. MAR01437 (EC 2.3.3.10), encoded by HMGCS1. PMID 7913309, 11087424, 11108725, 1358203, 7893153.
- (R)-5-diphosphomevalonate + ATP → ADP + CO2 + isopentenyl-pPP + Pi in the cytosol. MAR01451 (EC 4.1.1.33), encoded by MVD. PMID 8626466, 11108725, 12121718, 12520181, 12736493, 12913254, 14972328, 15467276, 17180682, 8626466, 9375384.
- dimethylallyl-PP + isopentenyl-pPP → geranyl-PP + PPi in the cytosol. MAR01457 (EC 2.5.1.1, 2.5.1.10, 2.5.1.29), encoded by GGPS1 or FDPS. PMID 10026212, 9741684, 16684881, 11108725, 12121718, 17180682, 7295734, 8119922, 8188698.
- geranyl-PP + isopentenyl-pPP → farnesyl-PP + PPi in the cytosol. MAR01460 (EC 2.5.1.1, 2.5.1.10, 2.5.1.29), encoded by GGPS1 or FDPS. PMID 10026212, 9741684, 16684881, 11108725, 12121718, 17180682, 7295734, 8119922, 8188698.
- H+ + NADH + O2 + provitamin D3 → 27alpha-hydroxy-7-dehydrocholesterol + H2O + NAD+ in the cytosol. MAR01531 (EC 1.14.13.15), encoded by CYP27A1. PMID 11254748, 12581873.
- H+ + NADPH + zymosterol → cholestenol + NADP+ in the cytosol. MAR01570 (EC 1.3.1.72), encoded by DHCR24. PMID 12162789, 9291139, 9638657. Closed in the default model.
- HMG-CoA → acetoacetate + acetyl-CoA in the mitochondria. MAR01577 (EC 4.1.3.4), encoded by HMGCL or HMGCLL1. PMID 8440722, 164460, 8440722.
- acetoacetate + ATP + CoA → acetoacetyl-CoA + AMP + PPi in the mitochondria. MAR01576 (EC 6.2.1.16), encoded by AACS. PMID 4073493.
- acetoacetyl-CoA + CoA ⇌ 2 acetyl-CoA in the peroxisome. MAR03105 (EC 2.3.1.9), encoded by ACAT2. PMID 10064897, 10806397, 1121274, 11330060, 15733928, 1679347, 16927236, 17236799, 1735445, 1979337, 3194209, 6131897, 6378901, 7911016, 8241273.
- 2 H+ + HMG-CoA + 2 NADPH → (R)-mevalonate + CoA + 2 NADP+ in the peroxisome. MAR04630 (EC 1.1.1.34), encoded by HMGCR. PMID 10698924, 11108725, 12454262, 3745272, 3883347.
- (R)-mevalonate + ATP → ADP + H+ + (R)-5-phosphomevalonate in the peroxisome. Mevalonate Kinase (ATP) (EC 2.7.1.36), encoded by MVK. PMID 11111079.
- ATP + (R)-5-phosphomevalonate → ADP + (R)-5-diphosphomevalonate in the peroxisome. Phosphomevalonate Kinase (EC 2.7.4.2), encoded by PMVK. PMID 11111079.
- ATP + (R)-5-diphosphomevalonate → ADP + CO2 + isopentenyl-pPP + Pi in the peroxisome. Diphosphomevalonate Decarboxylase (EC 4.1.1.33), encoded by MVD. PMID 8188698.
- isopentenyl-pPP + dimethylallyl-PP → PPi + geranyl-PP in the peroxisome. Dimethylallyltranstransferase (EC 2.5.1.1), encoded by FDPS. PMID 8188698.
- isopentenyl-pPP + geranyl-PP → PPi + farnesyl-PP in the peroxisome. Geranyltranstransferase (EC 2.5.1.10), encoded by FDPS. PMID 8188698.
- isopentenyl-pPP ⇌ dimethylallyl-PP in the peroxisome. Isopentenyl-Diphosphate D-Isomerase (EC 5.3.3.2), encoded by IDI1 or IDI2. PMID 11111079.
- HMG-CoA → acetyl-CoA + acetoacetate in the peroxisome. Hydroxymethylglutaryl Coenzyme A Lyase (EC 4.1.3.4), encoded by HMGCL. PMID 11111079.
- 2 H+ + lanosterol + 3 NADPH + 3 O2 → 4,4-dimethyl-5alpha-cholesta-8,14,24-trien-3beta-ol + formate + 4 H2O + 3 NADP+ in the cytosol. Cytochrome P450 Lanosterol 14-Alpha-Demethylase (NADP) (EC 1.14.14.1), encoded by CYP4F8. PMID 10405341. Closed in the default model.
- cholesterol + H+ + NADPH + O2 → H2O + NADP+ + 20-hydroxycholesterol in the mitochondria. Cholesterol Monooxygenase, no gene assigned. PMID 1525048. Closed in the default model.
- H+ + NADPH + 2 farnesyl-PP → NADP+ + 2 PPi + squalene in the endoplasmic reticulum. Squalene Synthase (EC 2.5.1.21), encoded by FDFT1. PMID 1318747.
- H+ + NADPH + O2 + squalene → H2O + NADP+ + squalene 2,3-oxide in the endoplasmic reticulum. Squalene Epoxidase, Endoplasmic Reticular (NADP) (EC 1.14.99.7), encoded by SQLE. PMID 1964954.
- squalene 2,3-oxide → lanosterol in the endoplasmic reticulum. Lanosterol Synthase (EC 5.4.99.7), encoded by LSS. PMID 17925399, 17925400, 18830876, 18830877.
- 2 H+ + 3 NADPH + 3 O2 + lanosterol → formate + 4 H2O + 3 NADP+ + 4,4-dimethyl-5alpha-cholesta-8,14,24-trien-3beta-ol in the endoplasmic reticulum. Lanosterol, NADPH:Oxygen Oxidoreductase (14-Methyl Cleaving) (EC 1.14.13.70), encoded by CYP51A1. PMID 11969204, 7946524.
- H+ + NADPH + 4,4-dimethyl-5alpha-cholesta-8,14,24-trien-3beta-ol → NADP+ + 14-demethyllanosterol in the endoplasmic reticulum. C-14 Sterol Reductase (EC 1.3.1.70), encoded by TM7SF2. PMID 16784888.
- 3 H+ + 3 NADPH + 3 O2 + 14-demethyllanosterol → 4 H2O + 3 NADP+ + 4alpha-carboxy-4beta-methyl-5alpha-cholesta-8,24-dien-3beta-ol in the endoplasmic reticulum. C-4 Sterol Methyl Oxidase (4, 4-Dimethylzymosterol) (EC 4.2.1.17), encoded by MSMO1.
- NADP+ + 4alpha-carboxy-4beta-methyl-5alpha-cholesta-8,24-dien-3beta-ol → CO2 + H+ + NADPH + 3-keto-4-methylzymosterol in the endoplasmic reticulum. C-3 Sterol Dehydrogenase (4-Methylzymosterol), encoded by NSDHL. PMID 10710235, 14506130.
- NADP+ + O2 + 3-keto-4-methylzymosterol → CO2 + H+ + NADPH + Zymosterol Intermediate 2 in the endoplasmic reticulum. C-4 Methyl Sterol Oxidase, encoded by NSDHL.
- H+ + NADPH + Zymosterol Intermediate 2 → NADP+ + zymosterol in the endoplasmic reticulum. C-3 Sterol Keto Reductase (Zymosterol) (EC 4.2.1.17), encoded by HSD17B4. PMID 12829805.
- zymosterol → 5alpha-cholesta-7,24-dien-3beta-ol in the endoplasmic reticulum. 3-Beta-Hydroxysteroid-Delta (8), Delta (7)-Isomerase (EC 5.3.3.5), encoded by EBP. PMID 10391219.
- H+ + NADPH + O2 + 5alpha-cholesta-7,24-dien-3beta-ol → 2 H2O + NADP+ + 7-dehydrodesmosterol in the endoplasmic reticulum. Lathosterol Oxidase (EC 1.3.3.2), encoded by SC5D. PMID 10344195.
- H+ + NADPH + 7-dehydrodesmosterol → NADP+ + desmosterol in the endoplasmic reticulum. 7-Dehydrocholesterol Reductase (EC 1.3.1.21), encoded by DHCR7. PMID 9465114.
- FADH2 + desmosterol → cholesterol + FAD in the endoplasmic reticulum. 24-Dehydrocholesterol Reductase [Precursor] (EC 2.3.1.42), encoded by DHCR24. PMID 17984220, 19520779, 19520780. Closed in the default model.
- H+ + NADPH + desmosterol → cholesterol + NADP+ in the endoplasmic reticulum. Desmosterol Reductase, encoded by DHCR24. PMID 17015489, 18216769, 6833883, 11229876.
- NADP+ + lathosterol ⇌ H+ + NADPH + 5alpha-cholesta-7,24-dien-3beta-ol in the endoplasmic reticulum. Lanosterol D24-Reductase (EC 1.3.1.72), encoded by DHCR24. PMID 7946524.
- H+ + NADPH + zymosterol → NADP+ + cholestenol in the endoplasmic reticulum. Delta24-Sterol Reductase (EC 1.3.1.72), encoded by DHCR24. PMID 12162789, 9291139, 9638657. Closed in the default model.
- cholestenol → lathosterol in the endoplasmic reticulum. 3-Beta-Hydroxysteroid-Delta (8), Delta (7)-Isomerase (EC 5.3.3.5), encoded by EBP. PMID 10391219.
- H+ + NADPH + O2 + lathosterol → 2 H2O + NADP+ + provitamin D3 in the endoplasmic reticulum. Lathosterol Oxidase (EC 1.3.3.2), encoded by SC5D or CYP7A1. PMID 10344195.
- H+ + NADPH + provitamin D3 → cholesterol + NADP+ in the endoplasmic reticulum. 7-Dehydrocholesterol Reductase (EC 1.3.1.21), encoded by DHCR7. PMID 15670717.
- lathosterol ⇌ cholestenol in the endoplasmic reticulum. 5Alpha-Cholest-7-En-3Beta-Ol Delta7-Delta8-Isomerase (EC 5.3.3.5), encoded by EBP. PMID 12133002, 4475632, 5810070.
- NAD+ + O2 + 3-keto-4-methylzymosterol → CO2 + H+ + NADH + Zymosterol Intermediate 2 in the endoplasmic reticulum. C-4 Methyl Sterol Oxidase, encoded by MSMO1 or NSDHL.
- 3 H+ + NADP+ + 3-keto-4-methylzymosterol ⇌ NADPH + 4alpha-methylzymosterol in the endoplasmic reticulum. Hydroxysteroid (17-Beta) Dehydrogenase 7 (EC 1.1.1.270), encoded by HSD17B7. PMID 10544267, 12732193, 12829805.
- 2 H2O + 4alpha-methylzymosterol → CO2 + 6 H+ + zymosterol in the endoplasmic reticulum. Biosynthesis of Steroids Enzyme Catalyzed, no gene assigned. PMID 11108725.
- NAD+ + 4alpha-carboxy-4beta-methyl-5alpha-cholesta-8,24-dien-3beta-ol → CO2 + H+ + NADH + 3-keto-4-methylzymosterol in the endoplasmic reticulum. C-3 Sterol Dehydrogenase (4-Methylzymosterol), encoded by NSDHL. PMID 12829805.
- NADP+ + 14-demethyllanosterol ⇌ H+ + NADPH + 4,4-dimethyl-5alpha-cholesta-8,14,24-trien-3beta-ol in the endoplasmic reticulum. 4, 4-Dimethyl-5A-Cholesta-8, 24-Dien-3B-Ol:NADP+ D14-Oxidoreductase (EC 1.3.1.70), encoded by TM7SF2. PMID 11969204, 7946524.
- H+ + NADPH + 2 O2 + 14-demethyllanosterol → 2 H2O + NADP+ + 4alpha-carboxy-4beta-methyl-5alpha-cholesta-8,24-dien-3beta-ol in the endoplasmic reticulum. Methylsterol Monooxygenase (EC 1.14.13.72), no gene assigned. PMID 14653780, 6299366, 7430141.
- H+ + NADPH + presqualene-PP ⇌ NADP+ + PPi + squalene in the endoplasmic reticulum. Presqualene Diphosphate:Farnesyl-Diphosphate Farnesyltransferase (EC 2.5.1.21), encoded by FDFT1. PMID 10449533, 1527001, 7864626, 8509416.
- 2 farnesyl-PP ⇌ PPi + presqualene-PP in the endoplasmic reticulum. Farnesyl-Diphosphate:Farnesyl-Diphosphate Farnesyltransferase (EC 2.5.1.21), encoded by FDFT1. PMID 11108725, 1527001, 17180682, 7864626, 8509416.
- 3 24,25-dihydrolanosterol + CO2 ⇌ 2 H2O + 3 4,4-Dimethylcholesta-8(9),14-Dien-3Beta-Ol + 4 One Carbon Unit in the cytosol. RE3180C, no gene assigned. PMID 11111101.
- H+ + NADPH + 4,4-Dimethylcholesta-8(9),14-Dien-3Beta-Ol ⇌ 4,4-dimethyl-5alpha-cholesta-8-en-3-beta-ol + NADP+ in the cytosol. Delta14-Sterol Reductase (EC 1.3.1.70), encoded by TM7SF2. PMID 11111101.
- CO2 + 3 lanosterol → 3 4,4-dimethyl-5alpha-cholesta-8,14,24-trien-3beta-ol + 2 H2O + 4 One Carbon Unit in the cytosol. RE3181C, no gene assigned. PMID 11111101.
- H2O + 1-Gamma-Linolenoyl-Cholesterol, Cholesterol-Ester (18:3, Delta 6, 9, 12) → cholesterol + gamma-linolenate + H+ in the lysosome. Hydrolysis of 1-Gamma-Linolenoyl-Cholesterol, Cholesterol-Ester (18:3, Delta 6, 9, 12) (EC 3.1.1.13), encoded by LIPA or CEL. PMID 377822. Closed in the default model.
- H2O + 1-Linoleoyl-Cholesterol, Cholesterol-Ester (18:2, Delta 9, 12) → cholesterol + H+ + linoleate in the lysosome. Hydrolysis of 1-Linoleoyl-Cholesterol, Cholesterol-Ester (18:2, Delta 9, 12) (EC 3.1.1.13), encoded by LIPA or CEL. PMID 377822. Closed in the default model.
- H2O + 1-Vaccenoyl-Cholesterol, Cholesterol-Ester (18:1, Delta 11) → cholesterol + cis-vaccenic acid + H+ in the lysosome. Hydrolysis of 1-Vaccenoyl-Cholesterol, Cholesterol-Ester (18:1, Delta 11) (EC 3.1.1.13), encoded by LIPA or CEL. PMID 377822. Closed in the default model.
- H2O + 1-Timnodnoyl-Cholesterol, Cholesterol-Ester (20:5, Delta 5,8,11,14,17) → cholesterol + EPA + H+ in the lysosome. Hydrolysis of 1-Timnodnoyl-Cholesterol, Cholesterol-Ester (20:5, Delta 5, 8, 11, 14, 17) (EC 3.1.1.13), encoded by LIPA or CEL. PMID 377822. Closed in the default model.
- H2O + Cholesteryl Arachidonate, Cholesterol-Ester (20:4, Delta 5,8,11,14) → arachidonate + cholesterol + H+ in the lysosome. Hydrolysis of Cholesteryl Arachidonate, Cholesterol-Ester (20:4, Delta 5, 8, 11, 14) (EC 3.1.1.13), encoded by LIPA or CEL. PMID 377822. Closed in the default model.
- H2O + Cholesteryl Docosahexanoate, Cholesterol-Ester (22:6, Delta 4,7,10,13,16,19) → cholesterol + DHA + H+ in the lysosome. Hydrolysis of Cholesteryl Docosahexanoate, Cholesterol-Ester (22:6, Delta 4, 7, 10, 13, 16, 19) (EC 3.1.1.13), encoded by LIPA or CEL. PMID 377822. Closed in the default model.
- (R)-mevalonate + H+ → H2O + Mevalonate-Lactone in the cytosol. Formation of Mevalonate-Lactone, no gene assigned. PMID 11522061. Closed in the default model.

Genes: HMGCS1, MVD, GGPS1, FDPS, CYP27A1, DHCR24, AACS, HMGCL, HMGCLL1, ACAT2, HMGCR, TM7SF2, NSDHL, HSD17B4, MSMO1, DHCR7, EBP, IDI1, IDI2, CYP4F8, LSS, SC5D, CYP7A1, MVK, PMVK, SQLE, FDFT1, CYP51A1, HSD17B7, LIPA, CEL